diethylphosphate degradation in an organism or community that the file does not name
Subsystem of ecoli (jotech/gapseq), a genome-scale metabolic model of an organism or community that the file does not name. It holds 5 reactions and 9 genes.

- H2O + Glycerone-phosphate => Phosphate + Glycerone in the cytosol. Glycerone phosphate phosphohydrolase (alkaline optimum) (EC 3.1.3.1), encoded by NP_414917.2 or NP_415500.1 or NP_415522.1 or NP_416280.1 or NP_417224.1 or NP_417630.1 or NP_417711.1 or NP_418165.1 or NP_418479.1.
- H2O + Thiamine phosphate => Phosphate + Thiamin in the cytosol. thiamin monophosphate phosphohydrolase (EC 3.1.3.1), encoded by NP_414917.2 or NP_415500.1 or NP_415522.1 or NP_416280.1 or NP_417224.1 or NP_417630.1 or NP_417711.1 or NP_418165.1 or NP_418479.1.
- H2O + 4-Nitrophenyl phosphate => Phosphate + PNP in the cytosol. 4-Nitrophenyl phosphate phosphohydrolase (EC 3.1.3.1), encoded by NP_414917.2 or NP_415500.1 or NP_415522.1 or NP_416280.1 or NP_417224.1 or NP_417630.1 or NP_417711.1 or NP_418165.1 or NP_418479.1.
- 3 H2O + 7,8-Dihydroneopterin 3'-triphosphate => 3 Phosphate + 2 H+ + Dihydroneopterin in the cytosol. 2-Amino-4-hydroxy-6-(erythro-1,2,3-trihydroxypropyl) dihydropteridine triphosphate phosphohydrolase (alkaline optimum) (EC 3.1.3.1), encoded by NP_414917.2 or NP_415500.1 or NP_415522.1 or NP_416280.1 or NP_417224.1 or NP_417630.1 or NP_417711.1 or NP_418165.1 or NP_418479.1.
- H2O + ethylphosphate => Phosphate + Ethanol in the cytosol. alkaline phosphatase (EC 3.1.3.1), encoded by NP_414917.2 or NP_415500.1 or NP_415522.1 or NP_416280.1 or NP_417224.1 or NP_417630.1 or NP_417711.1 or NP_418165.1 or NP_418479.1.